One subsystem of Bacteroides ovatus SD CC 2a (cgj-tang/MAMBO_MCMC_run), a genome-scale metabolic model of Bacteroides xylanisolvens SD CC 2a: 5 reactions and 6 genes.
The model file names no subsystems; reactions are grouped by the subsystem or pathway that their identifiers have in BiGG, VMH, KEGG or MetaCyc, so a group may be only a fragment of its pathway.

reaction | equation | compartment | EC | gene rule | PMID
phosphoserine transaminase | 3-phosphonatooxypyruvate(3-) + L-glutamate(1-) -> 2-Oxoglutarate + O-Phospho-L-serine | cytosol | 2.6.1.52 | 702444.3.peg.3529 [g657] | -
phosphoserine phosphatase (L-serine) | H2O + O-Phospho-L-serine -> phosphate + L-serine | cytosol | 3.1.3.3 | 702444.3.peg.2986 [g658] | -
glycine hydroxymethyltransferase, reversible | L-serine + 5,6,7,8-Tetrahydrofolate <-> Glycine + H2O + 5,10-Methylenetetrahydrofolate | cytosol | 2.1.2.1 | 702444.3.peg.2917 [g348] | -
glycine C-acetyltransferase | Acetyl-CoA + Glycine <-> L-2-amino-3-oxobutanoic acid + CoA | cytosol | 2.3.1.29 | 702444.3.peg.1249 [g371] or 702444.3.peg.374 [g117] | -
L-threonine dehydrogenase | NAD+ + L-threonine -> L-2-amino-3-oxobutanoic acid + H+ + NADH | cytosol | 1.1.1.103 | 702444.3.peg.1248 [g724] | -

Subsystem: Glycine and Serine Metabolism